Fructose and mannose metabolism in Cutibacterium acnes HL096PA3
Subsystem of AGORA2 Cutibacterium acnes HL096PA3, a genome-scale metabolic model of Cutibacterium acnes HL096PA3, version 2.01. It holds 20 reactions and 50 genes.

1. ATP:D-allose 6-phosphotransferase (A6PT)
   D-Allose + ATP <=> ADP + D-Allose 6-phosphate + H+  (cytosol)
   Genes: WP_002520522.1

2. D-Fructose 2-phosphate phosphatase (DF2PP)
   beta-D-Fructose 2-phosphate + H2O <=> D-Fructose + H+ + phosphate  (cytosol)
   Genes: WP_032497236.1

3. Hexokinase (D-Fructose:ATP) (HEX7), EC 2.7.1.1, 2.7.1.4
   ATP + D-Fructose => ADP + D-Fructose 6-phosphate + H+  (cytosol)
   KEGG R00867; MetaNetX MNXR100614

4. ADP:D-fructose-6-phosphate 1-phosphotransferase (ADP1P)
   ADP + D-Fructose 6-phosphate <=> AMP + D-Fructose 1,6-bisphosphate + H+  (cytosol)
   Genes: HMPREF9337_RS00855 or WP_002515739.1 or WP_002516803.1 or HMPREF9337_RS04300

5. Mannose-6-Phosphate Isomerase (MAN6PI), EC 5.3.1.8
   D-Mannose 6-phosphate <=> D-Fructose 6-phosphate  (cytosol)
   Genes: (HMPREF9337_RS00810 or HMPREF9337_RS03010 or HMPREF9337_RS10195) or (WP_002516659.1 or WP_002518558.1)
   KEGG R01819; MetaNetX MNXR101382

6. Ketohexokinase (KHK), EC 2.7.1.3
   ATP + D-Fructose => ADP + D-Fructose 1-phosphate + H+  (cytosol)
   Genes: HMPREF9337_RS11755
   Rhea 18148; KEGG R00866; MetaNetX MNXR100936

7. D-Fructose 1-Phosphate D-Glyceraldehyde-3-Phosphate-Lyase (FBA2), EC 4.1.2.13
   D-Fructose 1-phosphate <=> Dihydroxyacetone phosphate + D-Glyceraldehyde  (cytosol)
   Genes: HMPREF9337_RS09935
   Rhea 30854; KEGG R02568; MetaNetX MNXR99460

8. Triokinase (TRIOK), EC 2.7.1.28
   ATP + D-Glyceraldehyde => ADP + Glyceraldehyde 3-phosphate + H+  (cytosol)
   Genes: HMPREF9337_RS04870 or HMPREF9337_RS07650 or HMPREF9337_RS09545 or WP_073842130.1 or HMPREF9337_RS00980 or HMPREF9337_RS00195 or HMPREF9337_RS09735 or HMPREF9337_RS12595 or HMPREF9337_RS12460 or HMPREF9337_RS06015 or HMPREF9337_RS06005 or HMPREF9337_RS06065 or HMPREF9337_RS02025 or HMPREF9337_RS12760 or HMPREF9337_RS00505 or HMPREF9337_RS05705 or HMPREF9337_RS04180 or HMPREF9337_RS04910
   KEGG R01059; MetaNetX MNXR104940

9. xylose isomerase (XYLI2), EC 5.3.1.5
   D-glucose <=> D-Fructose  (cytosol)
   Genes: WP_002516362.1 or HMPREF9337_RS10465
   MetaNetX MNXR93649

10. ATP:erythritol 4-phosphotransferase (ETLPT)
   ATP + Erythritol <=> ADP + D-Erythritol 4-phosphate  (cytosol)
   Genes: HMPREF9337_RS00530 or WP_002515920.1

11. Fructose-2, 6-Bisphosphate 2-Phosphatase (FBP26), EC 3.1.3.46
   beta-D-fructofuranose 2,6-bisphosphate(4-) + H2O => D-Fructose 6-phosphate + phosphate  (cytosol)
   Genes: HMPREF9337_RS10285 or HMPREF9337_RS10280
   KEGG R02731; MetaNetX MNXR99466

12. L-fucose isomerase (FCI), EC 5.3.1.25
   L-fucose <=> L-fuculose  (cytosol)
   Genes: HMPREF9337_RS07235 or HMPREF9337_RS07230
   MetaNetX MNXR2192

13. Fucokinase (FK), EC 2.7.1.52
   ATP + L-fucose => ADP + L-Fucose 1-phosphate + H+  (cytosol)
   Genes: WP_002515850.1 or HMPREF9337_RS01510
   MetaNetX MNXR99595

14. mannose-1-phosphate guanylyltransferase (MAN1PT), EC 2.7.7.13
   GTP + H+ + D-Mannose 1-phosphate => GDP-alpha-D-mannose(2-) + Diphosphate  (cytosol)
   Genes: (HMPREF9337_RS08970 or WP_002516532.1) or (HMPREF9337_RS08970 or WP_002516532.1)
   Rhea 15232; KEGG R00885; MetaNetX MNXR101375

15. Alpha-galactosidase (EC 3.2.1.22) (MANA4)
   H2O + mannotriose (beta-1,4) <=> D-Galactose + Melibiose  (cytosol)
   Genes: WP_073842099.1
   MetaNetX MNXR79744

16. mannitol:NAD+ 1-oxidoreductase (MNLOR)
   D-Mannitol + NAD+ <=> H+ + D-Mannose + NADH  (cytosol)
   Genes: WP_002518532.1

17. Hexokinase (D-Mannose:ATP) (HEX4), EC 2.7.1.1, 2.7.1.7
   ATP + D-Mannose => ADP + H+ + D-Mannose 6-phosphate  (cytosol)
   Rhea 11031; KEGG R01326; MetaNetX MNXR95795

18. Phosphomannomutase (PMANM), EC 5.4.2.8
   D-Mannose 1-phosphate <=> D-Mannose 6-phosphate  (cytosol)
   Genes: HMPREF9337_RS03680 or WP_002516528.1
   Rhea 11143; KEGG R01818; MetaNetX MNXR101729

19. D-Sorbitol Dehydrogenase (D-Fructose Producing) (SBTD_D2), EC 1.1.1.14, 1.1.1.15
   NAD+ + D-glucitol => D-Fructose + H+ + NADH  (cytosol)
   Genes: HMPREF9337_RS05770
   KEGG R00875; MetaNetX MNXR104283

20. salicylaldehyde:NAD+ oxidoreductase (SCALDOR)
   H2O + NAD+ + Salicylaldehyde <=> 2 H+ + NADH + Salicylic acid, o-Hydroxybenzoic acid  (cytosol)
   Genes: WP_011183651.1 or HMPREF9337_RS02390

Genes: WP_002520522.1, HMPREF9337_RS00855, WP_002515739.1, WP_002516803.1, HMPREF9337_RS04300, WP_032497236.1, HMPREF9337_RS00530, WP_002515920.1, HMPREF9337_RS09935, HMPREF9337_RS10285, HMPREF9337_RS10280, HMPREF9337_RS07235, HMPREF9337_RS07230, WP_002515850.1, HMPREF9337_RS01510, HMPREF9337_RS11755, HMPREF9337_RS08970, WP_002516532.1, HMPREF9337_RS00810, HMPREF9337_RS03010, HMPREF9337_RS10195, WP_002516659.1, WP_002518558.1, WP_073842099.1, WP_002518532.1, HMPREF9337_RS03680, WP_002516528.1, HMPREF9337_RS05770, WP_011183651.1, HMPREF9337_RS02390, HMPREF9337_RS04870, HMPREF9337_RS07650, HMPREF9337_RS09545, WP_073842130.1, HMPREF9337_RS00980, HMPREF9337_RS00195, HMPREF9337_RS09735, HMPREF9337_RS12595, HMPREF9337_RS12460, HMPREF9337_RS06015, HMPREF9337_RS06005, HMPREF9337_RS06065, HMPREF9337_RS02025, HMPREF9337_RS12760, HMPREF9337_RS00505, HMPREF9337_RS05705, HMPREF9337_RS04180, HMPREF9337_RS04910, WP_002516362.1, HMPREF9337_RS10465